Glycerophospholipid metabolism in Homo sapiens
Subsystem of MALME_3M_Zielinski_2017_core (PhysiCelldFBA/dfba_sbml_models), a genome-scale metabolic model of Homo sapiens. It holds 12 reactions and 15 genes.
The model file names no subsystems; reactions are grouped by the subsystem or pathway that their identifiers have in BiGG, VMH, KEGG or MetaCyc, so a group may be only a fragment of its pathway.

1. phosphatidate cytidylyltransferase
   CTP + H+ + phosphatidic acid (homo sapiens) -> CDP diacylglycerol (homo sapiens) + Diphosphate  (cytosol)
   Genes: CDS1

2. phosphatidylinositol synthase (Homo sapiens)
   CDP diacylglycerol (homo sapiens) + myo-Inositol <-> CMP + H+ + phosphatidylinositol (homo sapiens)  (cytosol)
   Genes: CDIPT or CDIPT

3. cardiolipin synthase (homo sapiens)
   CDP diacylglycerol (homo sapiens) + phosphatidylglycerol (homo sapiens) -> cardiolipin (homo sapiens) + CMP + H+  (cytosol)
   Genes: CRLS1

4. phosphatidyl-CMP: glycerophosphate phosphatidyltransferase
   CDP diacylglycerol (homo sapiens) + Glycerol 3-phosphate -> CMP + H+ + phosphatidyl glycerol phosphate (homo sapiens)  (cytosol)
   Genes: PGS1

5. Phosphatidylglycerol phosphate phosphatase (homo sapiens)
   H2O + phosphatidyl glycerol phosphate (homo sapiens) -> phosphatidylglycerol (homo sapiens) + Phosphate  (cytosol)

6. glycerol-3-phosphate dehydrogenase (NAD), EC 1.1.1.8, 1.1.1.94
   Dihydroxyacetone phosphate + H+ + NADH -> Glycerol 3-phosphate + NAD+  (cytosol)
   Genes: GPD1

7. Phosphatidylserine decarboxylase
   H+ + phosphatidylserine (homo sapiens) -> CO2 + phosphatidylethanolamine (homo sapiens)  (mitochondrion)
   Genes: PISD

8. choline phosphotransferase
   CDPcholine + diacylglycerol (homo sapiens) -> CMP + H+ + Phosphatidylcholine (homo sapiens)  (cytosol)
   Genes: CEPT1 or CHPT1

9. phospholipase A2
   H2O + Phosphatidylcholine (homo sapiens) -> R total 2 position + H+ + lysophosphatidylcholine (homo sapiens)  (cytosol)
   Genes: PLA2G6 or PLA2G6 or PLA2G2A

10. Phosphatidylserine synthase homo sapiens
   Phosphatidylcholine (homo sapiens) + L-Serine <-> Choline + phosphatidylserine (homo sapiens)  (cytosol)
   Genes: PTDSS1

11. Choline kinase, EC 2.7.1.32
   ATP + Choline -> ADP + Choline phosphate + H+  (cytosol)
   Genes: CHKA or CHKA or CHKB or CHKB

12. choline phosphate cytididyltransferase, EC 2.7.7.15
   Choline phosphate + CTP + H+ -> CDPcholine + Diphosphate  (cytosol)
   Genes: PCYT1A or PCYT1B

Genes: CDIPT, CDS1, CEPT1, CHPT1, PCYT1A, PCYT1B, CHKA, CHKB, CRLS1, GPD1, PGS1, PLA2G6, PLA2G2A, PISD, PTDSS1